AGORA2 Ruminococcaceae nov ERR2221397: Alanine and aspartate metabolism
Organism: Ruminococcaceae nov ERR2221397
6 reactions and 5 genes.

1. Alanine Racemase (ALAR), EC 5.1.1.1
   L-alanine ⇌ D-alanine  (cytosol)
   Genes: ERR2221397.contigs.RAST.CDS.656

2. D-alanine--D-alanine ligase (EC 6.3.2.4) (ALAALA)
   2 D-alanine + ATP → ADP + D-Alanyl-D-alanine + H+ + phosphate  (cytosol)

3. Argininosuccinate Synthase (ARGSS), EC 6.3.4.5
   L-aspartate + ATP + L-citrulline → AMP + N(omega)-(L-Arginino)succinate + H+ + Diphosphate  (cytosol)
   Genes: ERR2221397.contigs.RAST.CDS.1782

4. Argininosuccinate Lyase (ARGSL), EC 4.3.2.1
   N(omega)-(L-Arginino)succinate ⇌ L-arginine + Fumarate  (cytosol)
   Genes: ERR2221397.contigs.RAST.CDS.1781

5. Asparagine Synthase (Glutamine-Hydrolysing) (ASNS1), EC 6.3.5.4
   L-aspartate + ATP + L-glutamine + H2O → AMP + L-asparagine + L-glutamate + H+ + Diphosphate  (cytosol)
   Genes: ERR2221397.contigs.RAST.CDS.1168

6. Aspartate Transaminase (ASPTA), EC 2.6.1.1
   2-Oxoglutarate + L-aspartate ⇌ L-glutamate + Oxaloacetate  (cytosol)
   Genes: ERR2221397.contigs.RAST.CDS.822